SRR9275409.asm1 (Gibbons-Lab/2021_microbiome_course_data): Membrane bioenergetics
Organism: an organism or community that the file does not name
3 reactions and 4 genes.
The model file names no subsystems; reactions are grouped by the subsystem or pathway that their identifiers have in BiGG, VMH, KEGG or MetaCyc, so a group may be only a fragment of its pathway.

1. Menaquinol oxidase  71 protons (CYTB_B2)
   2 H+ [cytosol] + Menaquinol 7 [cytosol] + 0.5 O2 [cytosol] → H2O [cytosol] + 2 H+ [extracellular space] + Menaquinone 7 [cytosol]
   Genes: k141_151_179 or (k141_151_179 and k141_17_61)
   MetaNetX MNXR97037

2. FMN reductase  NADPH dependent (FMNRy)
   FMN C17H19N4O9P + H+ + Nicotinamide adenine dinucleotide phosphate - reduced → Flavin mononucleotide reduced C17H21N4O9P + Nicotinamide adenine dinucleotide phosphate  (cytosol)
   Genes: k141_9_14
   MetaNetX MNXR99608

3. Nitrate reductase (NTR3B)
   2 H+ [cytosol] + Menaquinol 7 [cytosol] + Nitrate [cytosol] → H2O [cytosol] + 2 H+ [extracellular space] + Menaquinone 7 [cytosol] + Nitrite [cytosol]
   Genes: k141_79_132
   MetaNetX MNXR102059